Pathway: Quorum sensing - Mycobacterium tuberculosis variant bovis BCG Pasteur 1173P2
KEGG pathway mbb02024
Organism: Mycobacterium tuberculosis variant bovis BCG Pasteur 1173P2 (Prokaryotes > Bacteria > Actinomycetota > Mycobacterium)
Genes are placed on KEGG's reference pathway by orthology. The organism may not use every step.
Class: Cellular Processes > Cellular community - prokaryotes

Quorum sensing (QS) is a regulatory system that allows bacteria to share information about cell density and adjust gene expression accordingly. All QS bacteria produce and release chemical signal molecules called autoinducers (AIs) that increase in concentration as a function of cell density. The most commonly studied AIs belong to one of the following three categories: acylated homoserine lactones, also referred to as AI-1, used by Gram-negative bacteria; peptide signals, used by Gram-positive bacteria; and AI-2, used by both Gram-negative and Gram-positive bacteria. QS can be divided into at least 4 steps: production of AIs by the bacterial cell; release of AIs, either actively or passively, into the surrounding environment; recognition of AIs by specific receptors; and leading to changes in gene regulation once they exceed a threshold concentration. The processes controlled by QS include virulence, competence, conjugation, antibiotic production, motility, sporulation, and biofilm formation.

Genes
trpE (BCG_1647): Probable anthranilate synthase component I trpE [K01657; EC 4.1.3.27]
aroG (BCG_2193c): Probable 3-deoxy-D-arabino-heptulosonate 7-phosphate synthase AroG [K01626; EC 2.5.1.54]
kdpE (BCG_1084c): Probable transcriptional regulatory protein kdpE [K07667]
gadB (BCG_3498c): Probable glutamate decarboxylase gadB [K01580; EC 4.1.1.15]
fadD15 (BCG_2203): Probable long-chain-fatty-acid-CoA ligase fadD15 [K01897; EC 6.2.1.3]
BCG_3734: Probable transcriptional regulatory protein (probably crp/fnr-family) [K10914]
ribG (BCG_1470): Probable bifunctional riboflavin biosynthesis protein RIBG : Diaminohydroxyphosphoribosylaminopyrimidine deaminase + 5-amino-6-(5-phosphoribosylamino) uracil reductase [K11752; EC 3.5.4.26, 1.1.1.193]
dppA (BCG_3724c): Probable periplasmic dipeptide-binding lipoprotein dppA [K15580]
dppB (BCG_3723c): Probable dipeptide-transport integral membrane protein ABC transporter dppB [K15581]
dppC (BCG_3722c): Probable dipeptide-transport integral membrane protein ABC transporter dppC [K15582]
dppD (BCG_3721c): Probable dipeptide-transport ATP-binding protein ABC transporter dppD [K10823, K15583]
BCG_2608c: Possible conserved lipoprotein [K02035]
BCG_0027c: Probable conserved transmembrane protein [K03217]
BCG_3979c: Probable conserved transmembrane protein [K03217]
secE1 (BCG_0687): Probable preprotein translocase secE1 [K03073]
secG (BCG_1501): Probable protein-export membrane protein secG [K03075]
secY (BCG_0782): Probable preprotein translocase secY [K03076]
BCG_2611c: Probable conserved membrane protein secretion factor yajC [K03210]
secA2 (BCG_1856): Possible preprotein translocase secA2 [K03070; EC 7.4.2.8]
secA1 (BCG_3269c): Probable preprotein translocase subunit 1 secA1 [K03070; EC 7.4.2.8]
ftsY (BCG_2942c): Probable cell division protein ftsY [K03110]
ffh (BCG_2937c): Probable signal recognition particle protein ffh [K03106; EC 3.6.5.4]
plcD (BCG_1794c): Probable phospholipase [K01114; EC 3.1.4.3]

Compounds on the reference map, across all species
Oxygen; Orthophosphate; Sulfate; Succinate semialdehyde; 4-Aminobutanoate; L-Noradrenaline; L-Adrenaline; L-Fucose; N-Butyryl-L-homoserine lactone; N-(3-Oxooctanoyl)homoserine lactone; N-Heptanoylhomoserine lactone; N-(3-Hydroxy-7-cis-tetradecenoyl)homoserine lactone; 2-Heptyl-3-hydroxy-quinolone; AI-2; 3',5'-Cyclic diGMP; CAI-1; N-Acyl-L-homoserine lactone; cis-11-Methyl-2-dodecenoic acid; 2-Heptyl-4(1H)-quinolone; N-(4-Coumaroyl)-L-homoserine lactone; (4S)-4-Hydroxy-5-phosphooxypentane-2,3-dione; N-(3-Hydroxybutanoyl)-L-homoserine lactone; N-Hexanoyl-L-homoserine lactone; N-(3-Oxohexanoyl)-L-homoserine lactone; N-Octanoyl-L-homoserine lactone; N-3-Hydroxyoctanoyl-L-homoserine lactone; N-3-Oxo-dodecanoyl-L-homoserine lactone; cis-2-Dodecenoic acid; AIP-1; CSP; CSP; Blp; SHP2; SHP3; cCF10; iCF10; cAD1; iAD1; ComX pheromone; PhrA pentapeptide; PhrC pentapeptide; PhrE pentapeptide; PhrF pentapeptide; PhrG pentapeptide; PhrH pentapeptide; PhrK pentapeptide; NprX peptide; PapR peptide; AIP-2; AIP-3; AIP-4; AgrD peptide; AgrD1 peptide; GBAP; R-THMF
